One subsystem of Path2Models BMID000000141538, a genome-scale metabolic model of Marinobacter aquaeolei (strain ATCC 700491 / DSM 11845 / VT8): 1 reaction and 1 gene.
The model assigns no subsystems; reactions are grouped by the KEGG pathway of their KEGG reaction, so a group may be only a fragment of its pathway. Arrows are two-way because the pipeline did not curate directions.

1. Penicillin hydrolase, EC 3.5.2.6
   H2O + penicillin <-> penicilloic acid  (intracellular)
   Genes: Maqu_1080

Subsystem: Penicillin and cephalosporin biosynthesis